Arginine and proline metabolism in Pantoea dispersa
Subsystem of Pantoea.dispersa_12_model (LanCong07/maize), a genome-scale metabolic model of Pantoea dispersa. It holds 4 reactions and 2 genes.
The model file names no subsystems; reactions are grouped by the subsystem or pathway that their identifiers have in BiGG, VMH, KEGG or MetaCyc, so a group may be only a fragment of its pathway.

- 2 ATP + L-Glutamine + H2O + Bicarbonate => 2 ADP + Carbamoyl phosphate + L-Glutamate + 2 H+ + Phosphate in the cytosol. Carbamoyl-phosphate synthase (glutamine-hydrolysing) (EC 6.3.5.5), encoded by bin1_fa_5. Rhea 18633, 18634; KEGG R00575; MetaNetX MNXR96485.
- FAD + L-Proline => 1-Pyrroline-5-carboxylate + FADH2 + H+ in the cytosol. Proline dehydrogenase (EC 1.5.-.-, 1.5.99.8), encoded by bin1_fa_2. Rhea 26124, 26125; KEGG R10507; MetaNetX MNXR103187.
- 1-Pyrroline-5-carboxylate + 2 H2O + NAD+ => L-Glutamate + H+ + NADH in the cytosol. 1-pyrroline-5-carboxylate dehydrogenase (EC 1.2.1.88, 1.5.1.12), encoded by bin1_fa_2. Rhea 16417, 16418; KEGG R00707; MetaNetX MNXR102301.
- L-Proline + Ubiquinone-8 => 1-Pyrroline-5-carboxylate + H+ + Ubiquinol-8 in the cytosol. Proline dehydrogenase (q8), encoded by bin1_fa_2.

Genes: bin1_fa_5, bin1_fa_2